# RNA polymerase - Bordetella genomosp. 13
KEGG pathway bgm03020
Organism: Bordetella genomosp. 13 (Prokaryotes > Bacteria > Betaproteobacteria > Bordetella)
The steps and any description are KEGG's general ones. This genome's genes are matched to them by orthology.
Only part of this genome's gene assignments is listed here.
Class: Genetic Information Processing > Transcription

Genes:
CAL15_23450: DNA-directed RNA polymerase subunit alpha [K03040; EC 2.7.7.6]
CAL15_23740: DNA-directed RNA polymerase subunit beta [K03043; EC 2.7.7.6]
CAL15_23735: DNA-directed RNA polymerase subunit beta' [K03046; EC 2.7.7.6]
CAL15_13820: DNA-directed RNA polymerase subunit omega [K03060; EC 2.7.7.6]
